Galactose metabolism in Photobacterium damselae
Subsystem of 38293.0 (lanl/friendlyNets), a genome-scale metabolic model of Photobacterium damselae. It holds 8 reactions and 14 genes.
The model file names no subsystems; reactions are grouped by the subsystem or pathway that their identifiers have in BiGG, VMH, KEGG or MetaCyc, so a group may be only a fragment of its pathway.

1. ATP:D-tagatose-6-phosphate 1-phosphotransferase, EC 2.7.1.11, 2.7.1.144, 2.7.1.56
   D-Tagatose 6-phosphate + ATP -> D-Tagatose 1,6-biphosphate + ADP + H+  (cytosol)
   Genes: WP_005302595.1

2. D-tagatose 1,6-bisphosphate D-glyceraldehyde-3-phosphate-lyase (glycerone-phosphate-forming), EC 4.1.2.40
   D-Tagatose 1,6-biphosphate <-> Glycerone-phosphate + Glyceraldehyde3-phosphate  (cytosol)
   Genes: WP_005306113.1 or WP_154140902.1

3. UDPglucose 4-epimerase, EC 5.1.3.2
   UDP-glucose <-> UDP-galactose  (cytosol)
   Genes: WP_176715263.1 or WP_005304975.1

4. UDPglucose:alpha-D-galactose-1-phosphate uridylyltransferase, EC 2.7.7.12
   UDP-glucose + D-Galactose 1-phosphate <-> UDP-galactose + Glucose-1-phosphate  (cytosol)
   Genes: WP_154140478.1

5. Protein-N(pai)-phosphohistidine:sugar N(pai)-phosphotransferase, EC 2.7.1.69
   Dulcose + Protein N-pros-phosphohistidine <-> Galactitol 1-phosphate + Protein histidine  (cytosol)
   Genes: WP_036765547.1 or WP_065171142.1 or WP_005298143.1

6. N-Acetyl-D-galactosamine 6-phosphate amidohydrolase, EC 3.5.1.25
   N-Acetyl-D-galactosamine 6-phosphate + H2O <-> D-Galactosamine 6-phosphate + Acetate  (cytosol)
   Genes: WP_154140903.1 or WP_154139925.1 or WP_154140597.1 or WP_154140553.1

7. ATP:D-galactose 1-phosphotransferase, EC 2.7.1.6
   Galactose + ATP -> ADP + H+ + D-Galactose 1-phosphate  (cytosol)
   Genes: WP_036765828.1

8. UTP:alpha-D-galactose-1-phosphate uridylyltransferase, EC 2.7.7.10
   D-Galactose 1-phosphate + UTP -> PPi + UDP-galactose  (cytosol)
   Genes: WP_154140478.1

Genes: WP_005302595.1, WP_176715263.1, WP_005304975.1, WP_005306113.1, WP_154140902.1, WP_036765547.1, WP_065171142.1, WP_005298143.1, WP_154140478.1, WP_154140903.1, WP_154139925.1, WP_154140597.1, WP_154140553.1, WP_036765828.1